Erysipelothrix_0 (cgj-tang/MAMBO_MCMC_run): genome-scale metabolic model of Erysipelothrix rhusiopathiae ATCC 19414
File Erysipelothrix_0.xml in the GitHub repository cgj-tang/MAMBO_MCMC_run.

The model has 936 reactions, 987 metabolites and 432 genes. Metabolites by compartment: cytosol_0 901, extracellular_0 86.
The model file names no subsystems; reactions are grouped by the subsystem or pathway that their identifiers have in BiGG, VMH, KEGG or MetaCyc, so a group may be only a fragment of its pathway.

Subsystems (reactions, genes):
- Reactions with no subsystem: 299, 169
- Transport: 91, 78
- Exchange and demand reactions: 87, 0
- Pyrimidine metabolism: 54, 35
- Purine metabolism: 47, 27
- Glycolysis / Gluconeogenesis: 21, 24
- Porphyrin and chlorophyll metabolism: 15, 4
- Arginine and proline metabolism: 14, 10
- Amino sugar and nucleotide sugar metabolism: 14, 16
- Nicotinate and nicotinamide metabolism: 13, 9
- Pentose phosphate pathway: 13, 11
- Terpenoid backbone biosynthesis: 11, 10
- Cysteine and methionine metabolism: 9, 8
- Alanine, aspartate and glutamate metabolism: 9, 9
- Pyruvate metabolism: 9, 14
- Pantothenate and CoA biosynthesis: 8, 8
- Glycerophospholipid metabolism: 8, 5
- One carbon pool by folate: 8, 6
- Galactose metabolism: 7, 7
- Ubiquinone and other terpenoid-quinone biosynthesis: 7, 1
- Peptidoglycan biosynthesis: 6, 4
- Pentose and glucuronate interconversions: 6, 7
- Glycine, serine and threonine metabolism: 6, 6
- Fatty acid elongation: 6, 1
- Anthocyanin biosynthesis: 6, 1
- Inositol phosphate metabolism: 5, 6
- Propanoate metabolism: 5, 5
- Glyoxylate and dicarboxylate metabolism: 5, 4
- Sphingolipid metabolism: 4, 3
- Starch and sucrose metabolism: 4, 3
- Fructose and mannose metabolism: 4, 4
- Folate biosynthesis: 4, 1
- Atrazine degradation: 4, 2
- Retinol metabolism: 4, 3
- Lysine biosynthesis: 4, 2
- Fatty acid biosynthesis: 4, 2
- Thiamine metabolism: 4, 4
- Glycerolipid metabolism: 4, 6
- Drug metabolism - cytochrome P450: 3, 2
- Butanoate metabolism: 3, 3
- Histidine metabolism: 3, 3
- Valine, leucine and isoleucine degradation: 3, 1
- D-Glutamine and D-glutamate metabolism: 3, 2
- Methane metabolism: 2, 3
- Vitamin B6 metabolism: 2, 1
- beta-Alanine metabolism: 2, 2
- Taurine and hypotaurine metabolism: 2, 2
- Fatty Acid Degradation: 2, 3
- Steroid biosynthesis: 2, 1
- Riboflavin metabolism: 2, 1
- Carbon fixation in photosynthetic organisms: 2, 2
- Ether lipid metabolism: 2, 1
- Drug metabolism - other enzymes: 2, 2
- Ascorbate and aldarate metabolism: 2, 2
- superpathway of chorismate metabolism: 2, 1
- Lysine degradation: 2, 1
- Chloroalkane and chloroalkene degradation: 2, 2
- Nitrogen metabolism: 2, 2
- Streptomycin biosynthesis: 2, 3
- Naphthalene degradation: 2, 2
- Glutathione metabolism: 2, 3
- D-Alanine metabolism: 2, 2
- Carotenoid biosynthesis: 2, 2
- Glycosphingolipid biosynthesis - ganglio series: 2, 2
- Benzoate degradation: 2, 1
- long-chain fatty acid activation: 2, 1
- glycine betaine biosynthesis IV (from glycine): 2, 0
- Flavone and flavonol biosynthesis: 1, 1
- (aminomethyl)phosphonate degradation: 1, 1
- Phosphonate and phosphinate metabolism: 1, 1
- iron reduction and absorption: 1, 1
- 2-deoxy-D-glucose 6-phosphate degradation: 1, 1
- pyruvate fermentation to opines: 1, 2
- Phenylalanine metabolism: 1, 1
- L-proline biosynthesis II (from arginine): 1, 1
- fructan biosynthesis: 1, 1
- citrate lyase activation: 1, 3
- Butirosin and neomycin biosynthesis: 1, 1
- Clavulanic acid biosynthesis: 1, 1
- Synthesis and degradation of ketone bodies: 1, 1
- Lipoic acid metabolism: 1, 1
- succinoglycan biosynthesis: 1, 1
- Selenocompound metabolism: 1, 2
- superoxide radicals degradation: 1, 1
- rubber biosynthesis: 1, 1
- sophoraflavanone G biosynthesis: 1, 1
- Tropane, piperidine and pyridine alkaloid biosynthesis: 1, 1
- heterolactic fermentation: 1, 1
- superpathway of phospholipid biosynthesis II (plants): 1, 2
- ATP biosynthesis: 1, 5
- Geraniol degradation: 1, 1
- Penicillin and cephalosporin biosynthesis: 1, 1
- Citrate cycle (TCA cycle): 1, 1
- Lipopolysaccharide biosynthesis: 1, 1
- superpathway of methylglyoxal degradation: 1, 3
- aerobic respiration I (cytochrome c): 1, 1
- lactose degradation II: 1, 1
- Cyanoamino acid metabolism: 1, 2
- Metabolism of xenobiotics by cytochrome P450: 1, 2
- C5-Branched dibasic acid metabolism: 1, 1
- Tyrosine metabolism: 1, 2
- sedoheptulose bisphosphate bypass: 1, 2
- Polyketide sugar unit biosynthesis: 1, 1
- pentose phosphate pathway (oxidative branch) I: 1, 1
- 2'-deoxymugineic acid phytosiderophore biosynthesis: 1, 1
- L-leucine degradation I: 1, 0
- Valine, leucine and isoleucine biosynthesis: 1, 0
- L-isoleucine degradation I: 1, 0
- enterobacterial common antigen biosynthesis: 1, 0
- trehalose biosynthesis I: 1, 0
- poly(ribitol phosphate) wall teichoic acid biosynthesis I (B. subtilis): 1, 0

Biomass reaction GramPositiveBiomass auto biomass: 41.2914 ATP + 0.00793966 NAD + 0.00793966 NADP + 0.00793966 CoA + 0.00793966 FAD + 0.00793966 Pyridoxal phosphate + 0.00793966 S-Adenosyl-L-methionine + 0.261005 L-Glutamate + 0.00793966 Heme + 0.00793966 Mn2+ + 0.409331 Glycine + 0.00793966 Zn2+ + 0.267561 L-Alanine + 0.0424026 GTP + 0.323695 L-Lysine + 0.148326 L-Aspartate + 0.00793966 GSH + 0.00793966 Sulfate + 0.193398 L-Arginine + 0.0261242 CTP + 0.261005 L-Glutamine + 0.216753 L-Serine + 0.00793966 TPP + 0.00793966 Cu2+ + 0.113498 L-Methionine + 0.0282247 UTP + 0.00793966 Ca2+ + 0.0544956 L-Tryptophan + 0.176189 L-Phenylalanine + 41.257 H+ + 0.11104 L-Tyrosine + 0.056954 L-Cysteine + 0.00793966 Tetrahydrofolate + 0.00793966 Cl- + 0.34746 L-Leucine + 0.0170939 dATP + 0.00793966 Putrescine + 0.0819482 L-Histidine + 0.161028 L-Proline + 0.148326 L-Asparagine + 0.00793966 Co2+ + 0.307716 L-Valine + 0.186842 L-Threonine + 0.00793966 Calomide + 0.00793966 10-Formyltetrahydrofolate + 0.00793966 K+ + 0.00793966 Riboflavin + 0.00978329 dGTP + 0.00793966 Mg + 0.00793966 Spermidine + 0.270429 L-Isoleucine + 0.00793966 5-Methyltetrahydrofolate + 0.00978329 dCTP + 0.0170939 TTP + 0.00793966 Siroheme + 0.00180606 Bactoprenyl diphosphate + 0.00793966 Fe2+ + 0.00793966 fe3 + 0.00180606 tcam + 0.00793966 ACP + 0.00793966 2-Demethylmenaquinone 8 + 0.00793966 Menaquinone 8 + 0.00858713 phosphatidylethanolamine dioctadecanoyl + 0.00858713 Phosphatidylglycerol dioctadecanoyl + 0.00793966 Ubiquinone-8 + 0.00180606 Peptidoglycan polymer (n subunits) + 0.00180606 glycerol teichoic acid (n=45), linked, unsubstituted + 0.00180606 glycerol teichoic acid (n=45), linked, D-ala substituted + 0.00180606 glycerol teichoic acid (n=45), linked, glucose substituted + 0.00858713 Diisoheptadecanoylphosphatidylethanolamine + 0.00858713 Dianteisoheptadecanoylphosphatidylethanolamine + 0.00858713 Diisoheptadecanoylphosphatidylglycerol + 0.00858713 Dianteisoheptadecanoylphosphatidylglycerol + 0.00180606 Stearoyllipoteichoic acid (n=24), linked, unsubstituted + 0.00180606 Isoheptadecanoyllipoteichoic acid (n=24), linked, unsubstituted + 0.00180606 Anteisoheptadecanoyllipoteichoic acid (n=24), linked, unsubstituted + 0.00180606 Stearoyllipoteichoic acid (n=24), linked, glucose substituted + 0.00180606 Isoheptadecanoyllipoteichoic acid (n=24), linked, glucose substituted + 0.00180606 Anteisoheptadecanoyllipoteichoic acid (n=24), linked, glucose substituted + 0.00180606 Stearoyllipoteichoic acid (n=24), linked, N-acetyl-D-glucosamine + 0.00180606 Isoheptadecanoyllipoteichoic acid (n=24), linked, N-acetyl-D-glucosamine + 0.00180606 Anteisoheptadecanoyllipoteichoic acid (n=24), linked, N-acetyl-D-glucosamine + 0.00180606 Stearoyllipoteichoic acid (n=24), linked, D-alanine substituted + 0.00180606 Isoheptadecanoyllipoteichoic acid (n=24), linked, D-alanine substituted + 0.00180606 Anteisoheptadecanoyllipoteichoic acid (n=24), linked, D-alanine substituted + 0.00858713 Stearoylcardiolipin (B. subtilis) + 0.00858713 Isoheptadecanoylcardiolipin (B. subtilis) + 0.00858713 Anteisoheptadecanoylcardiolipin (B. subtilis) + Protein biosynthesis + DNA replication + RNA transcription => 45.354 H2O + 41.257 ADP + 41.2491 Phosphate + 0.184901 PPi + 0.00793966 Dimethylbenzimidazole + 0.00793966 Cobinamide + Biomass + 0.00793966 apo-ACP + 0.00722423 Peptidoglycan polymer (n-1 subunits)